# Tyrosine Biosynthesis (PW327412)

Organism: Bacteroides ovatus ATCC 8483
Category: Metabolic
Propagated by homology from PW000806

## Summary
Tyrosine is one of the amino acid used in protein synthesis. The tyrosine biosynthesis pathways is connected with the chorismate biosynthesis pathway. Chorismate biosynthesis produce the chorismate, which can further be converted to prephenate by T-protein. Combined with cofactor, NAD, prephenate has been further converted to 4-Hydroxyphenylpyruvic acid by T-protein with generated NADH and carbon dioxide. Tyrosine aminotransferase catalyzes 4-Hydroxyphenylpyruvic acid to tyrosine, and also converts glutamic acid to oxoglutaric acid. Tyrosine will be further catalyzed into various molecules such as 2-iminoacetate, p-Cresol, 5'Deoxyadenosine and L-Methionine; or it will be exported from cell via the lysine exporter.